filtered-Reactions.tbl (DriesClose/Validation-PaRMMoSaHN): cholesterol degradation to androstenedione II (cholesterol dehydrogenase)
Organism: an organism or community that the file does not name
19 reactions and 3 genes.

1. Succinyl-CoA:acetyl-CoA C-acyltransferase, EC 2.3.1.9, 2.3.1.16
   CoA + 3-Oxoadipyl-CoA -> Acetyl-CoA + Succinyl-CoA  (cytosol)
   Genes: NOEMGP_10645 or NOEMGP_14215 or NOEMGP_15040

2. acetyl-CoA:propanoyl-CoA 2-C-acetyltransferase, EC 2.3.1.9, 2.3.1.16
   Acetyl-CoA + Propionyl-CoA <-> CoA + 2-Methylacetoacetyl-CoA  (cytosol)
   Genes: NOEMGP_10645 or NOEMGP_14215 or NOEMGP_15040

3. butanoyl-CoA:acetyl-CoA C-butanoyltransferase, EC 2.3.1.9, 2.3.1.16
   Acetyl-CoA + Butyryl-CoA <-> CoA + 3-Oxohexanoyl-CoA  (cytosol)
   Genes: NOEMGP_10645 or NOEMGP_14215 or NOEMGP_15040

4. Octanoyl-CoA:acetyl-CoA C-acyltransferase, EC 2.3.1.9, 2.3.1.16
   Acetyl-CoA + Octanoyl-CoA <-> CoA + 3-Oxodecanoyl-CoA  (cytosol)
   Genes: NOEMGP_10645 or NOEMGP_14215 or NOEMGP_15040

5. myristoyl-CoA:acetylCoA C-myristoyltransferase, EC 2.3.1.9, 2.3.1.16
   Acetyl-CoA + Myristoyl-CoA <-> CoA + 3-Oxopalmitoyl-CoA  (cytosol)
   Genes: NOEMGP_10645 or NOEMGP_14215 or NOEMGP_15040

6. Decanoyl-CoA:acetyl-CoA C-acyltransferase, EC 2.3.1.9, 2.3.1.16
   Acetyl-CoA + Decanoyl-CoA <-> CoA + 3-Oxododecanoyl-CoA  (cytosol)
   Genes: NOEMGP_10645 or NOEMGP_14215 or NOEMGP_15040

7. Hexanoyl-CoA:acetyl-CoA C-acyltransferase, EC 2.3.1.9, 2.3.1.16
   Acetyl-CoA + Hexanoyl-CoA <-> CoA + 3-Oxooctanoyl-CoA  (cytosol)
   Genes: NOEMGP_10645 or NOEMGP_14215 or NOEMGP_15040

8. rxn03796, EC 2.3.1.9, 2.3.1.16
   CoA + Benzoyl acetyl-CoA <-> H+ + Acetyl-CoA + Benzoyl-CoA  (cytosol)
   Genes: NOEMGP_10645 or NOEMGP_14215 or NOEMGP_15040

9. Acyl-CoA:acetyl-CoA C-acyltransferase, EC 2.3.1.9, 2.3.1.16
   Acetyl-CoA + Acyl-CoA <-> CoA + 3-Oxoacyl-CoA  (cytosol)
   Genes: NOEMGP_10645 or NOEMGP_14215 or NOEMGP_15040

10. Lauroyl-CoA:acetyl-CoA C-acyltransferase, EC 2.3.1.9, 2.3.1.16
   Acetyl-CoA + Lauroyl-CoA <-> CoA + 3-Oxotetradecanoyl-CoA  (cytosol)
   Genes: NOEMGP_10645 or NOEMGP_14215 or NOEMGP_15040

11. rxn07681, EC 2.3.1.9, 2.3.1.16
   Acetyl-CoA + OPC6-CoA <-> CoA + 3-Oxo-OPC8-CoA  (cytosol)
   Genes: NOEMGP_10645 or NOEMGP_14215 or NOEMGP_15040

12. rxn07685, EC 2.3.1.9, 2.3.1.16
   Acetyl-CoA + OPC4-CoA <-> CoA + 3-Oxo-OPC6-CoA  (cytosol)
   Genes: NOEMGP_10645 or NOEMGP_14215 or NOEMGP_15040

13. rxn07689, EC 2.3.1.9, 2.3.1.16
   Acetyl-CoA + (+)-7-Isojasmonic acid CoA <-> CoA + 3-Oxo-OPC4-CoA  (cytosol)
   Genes: NOEMGP_10645 or NOEMGP_14215 or NOEMGP_15040

14. rxn07727, EC 2.3.1.9, 2.3.1.16
   Acetyl-CoA + (4Z,7Z,10Z,13Z,16Z,19Z)-Docosahexaenoyl-CoA <-> CoA + (6Z,9Z,12Z,15Z,18Z,21Z)-3-Oxotetracosahexa-6,9,12,15,18,21-enoyl-CoA  (cytosol)
   Genes: NOEMGP_10645 or NOEMGP_14215 or NOEMGP_15040

15. rxn07743, EC 2.3.1.9, 2.3.1.16
   Acetyl-CoA + (4Z,7Z,10Z,13Z,16Z)-Docosapentaenoyl-CoA <-> CoA + (6Z,9Z,12Z,15Z,18Z)-3-Oxotetracosapenta-6,9,12,15,18-enoyl-CoA  (cytosol)
   Genes: NOEMGP_10645 or NOEMGP_14215 or NOEMGP_15040

16. 7-methyl-3-oxo-6-octenoyl-CoA:acetyl-CoA C-acyltransferase, EC 2.3.1.9, 2.3.1.16
   CoA + 7-Methyl-3-oxo-6-octenoyl-CoA <-> Acetyl-CoA + 5-Methylhex-4-enoyl-CoA  (cytosol)
   Genes: NOEMGP_10645 or NOEMGP_14215 or NOEMGP_15040

17. 3-methylcrotonyl-CoA:acetyl-CoA C-acyltransferase, EC 2.3.1.9, 2.3.1.16
   CoA + 5-Methyl-3-oxo-4-hexenoyl-CoA <-> H+ + Acetyl-CoA + Dimethylacryloyl-CoA  (cytosol)
   Genes: NOEMGP_10645 or NOEMGP_14215 or NOEMGP_15040

18. acetyl-CoA C-acyltransferase, putative / 3-ketoacyl-CoA thiolase, putative, EC 2.3.1.9, 2.3.1.16
   CoA + 3alpha,7alpha-Dihydroxy-5beta-24-oxocholestanoyl-CoA -> Propionyl-CoA + Chenodeoxyglycocholoyl-CoA  (cytosol)
   Genes: NOEMGP_10645 or NOEMGP_14215 or NOEMGP_15040

19. 3-ketoacyl-CoA thiolase, EC 2.3.1.9, 2.3.1.16
   CoA + 3-Oxostearoyl-CoA -> H+ + Acetyl-CoA + Palmitoyl-CoA  (cytosol)
   Genes: NOEMGP_10645 or NOEMGP_14215 or NOEMGP_15040

Genes: NOEMGP_10645, NOEMGP_14215, NOEMGP_15040